One subsystem of KBase model GCF_000021985.1, a genome-scale metabolic model of Thioalkalivibrio sulfidiphilus HL-EbGr7: 4 reactions and 5 genes.
The model file names no subsystems; reactions are grouped by the subsystem or pathway that their identifiers have in BiGG, VMH, KEGG or MetaCyc, so a group may be only a fragment of its pathway.

reaction | equation | compartment | EC | gene rule | PMID
Biotin synthase | S-Adenosyl-L-methionine + S + Dethiobiotin => L-Methionine + H+ + BIOT + 5'-Deoxyadenosine | cytosol | 2.8.1.6 | TGR7_RS00650 | -
2C-methyl-D-erythritol 2,4 cyclodiphosphate dehydratase | NADH + H+ + 2-C-methyl-D-erythritol2-4-cyclodiphosphate => H2O + NAD + 1-Hydroxy-2-methyl-2-butenyl 4-diphosphate | cytosol | - | TGR7_RS06645 | -
thiazole phosphate synthesis | ATP + L-Tyrosine + L-Cysteine + 1-deoxy-D-xylulose5-phosphate => H2O + CO2 + PPi + AMP + L-Alanine + 2 H+ + 4-Methyl-5--2-phosphoethyl-thiazole + 4-Hydroxy-benzylalcohol | cytosol | - | TGR7_RS16235 and TGR7_RS16240 and TGR7_RS08615 | -
S-adenosylmethione:2-demethylmenaquinone methyltransferase | S-Adenosyl-L-methionine + 2-Demethylmenaquinone 8 => S-Adenosyl-homocysteine + H+ + Menaquinone 8 | cytosol | - | - | -

Subsystem: Cofactor and Prosthetic Group Biosynthesis